SRR9220178.asm1 (Gibbons-Lab/2021_microbiome_course_data): genome-scale metabolic model of an organism or community that the file does not name
File SRR9220178.asm1.xml.gz in the GitHub repository Gibbons-Lab/2021_microbiome_course_data.
Description: This model was built with CarveMe version 1.5.1

The model has 2182 reactions, 1302 metabolites and 693 genes. Metabolites by compartment: cytosol 844, extracellular space 247, periplasm 211.
The model file names no subsystems; reactions are grouped by the subsystem or pathway that their identifiers have in BiGG, VMH, KEGG or MetaCyc, so a group may be only a fragment of its pathway.

Subsystems (reactions, genes):
- Exchange and demand reactions: 248, 0
- Transport: 193, 175
- Transport, Inner Membrane: 173, 122
- Nucleotide Salvage Pathway: 118, 50
- Alternate Carbon Metabolism: 105, 90
- Cofactor and Prosthetic Group Biosynthesis: 97, 69
- Glycerophospholipid metabolism: 94, 15
- Transport, Outer Membrane Porin: 64, 2
- Amino Acid Metabolism: 54, 20
- Transport, extracellular: 51, 51
- Nucleotide Metabolism: 50, 21
- Reactions with no subsystem: 44, 29
- Inorganic Ion Transport and Metabolism: 42, 55
- Cell Envelope Biosynthesis: 41, 26
- Arginine and proline metabolism: 30, 17
- Purine and Pyrimidine Biosynthesis: 29, 32
- Glycolysis / Gluconeogenesis: 27, 39
- Membrane Lipid Metabolism: 25, 10
- Methionine Metabolism: 25, 19
- Cofactor and Prosthetic Group Metabolism: 24, 27
- PHAs Metabolism: 22, 1
- Tyrosine, Tryptophan, and Phenylalanine Metabolism: 21, 19
- Pyruvate metabolism: 19, 27
- Oxidative Phosphorylation: 19, 22
- Valine, leucine, and isoleucine metabolism: 17, 7
- Cysteine Metabolism: 17, 13
- Murein Recycling: 15, 16
- Butanoate metabolism: 15, 10
- Nucleotides and nucleic acids: 14, 8
- Purine metabolism: 14, 9
- Threonine and Lysine Metabolism: 14, 15
- Carbohydrate Metabolism: 13, 12
- Amino acids and related molecules: 13, 8
- Carbohydrates and related molecules: 13, 11
- Pentose phosphate pathway: 13, 18
- Murein Biosynthesis: 12, 9
- Transport, Outer Membrane: 11, 0
- Lipid Metabolism: 11, 7
- Folate Metabolism: 11, 10
- ATP-driven transport: 11, 14
- Glycine and Serine Metabolism: 10, 10
- Fructose and mannose metabolism: 9, 8
- Alanine and Aspartate Metabolism: 9, 12
- Histidine metabolism: 9, 3
- Starch and sucrose metabolism: 8, 10
- Lysine metabolism: 8, 3
- Valine, leucine and isoleucine degradation: 8, 8
- Nitrogen metabolism: 8, 6
- Iron uptake and metabolism: 8, 5
- Fatty Acid Metabolism: 8, 2
- Glutamate metabolism: 8, 13
- Metabolite Repair: 8, 2
- Secondary transporters: 7, 6
- Nucleotides: 7, 5
- Citric Acid Cycle: 7, 7
- Glycine, serine and threonine metabolism: 7, 9
- Galactose metabolism: 7, 8
- Pyrimidine metabolism: 7, 5
- Sterol Biosynthesis: 7, 4
- Energy Production and Conversion: 6, 7
- Methylglyoxal Metabolism: 6, 8
- Folate biosynthesis: 6, 1
- Glyoxylate and dicarboxylate metabolism: 6, 5
- Vitamins and Cofactor Biosynthesis: 5, 2
- PEP-dependent transporter: 5, 17
- Cell Wall/Membrane/Envelope Metabolism: 5, 5
- Fatty acid activation: 5, 3
- Transport, ABC system: 4, 4
- Lysine biosynthesis: 4, 3
- Redox Metabolism: 4, 5
- Alternate Carbon and Nitrogen source, Amines and Polyamines Metabolism: 4, 1
- Membrane bioenergetics: 4, 4
- One carbon pool by folate: 4, 2
- Polyprenyl Metabolism: 4, 2
- Fatty acid synthesis: 4, 7
- Xylan Metabolism: 4, 1
- Glyoxylate Metabolism: 4, 4
- Anaplerotic Reactions: 4, 3
- Amino acid metabolism: Valine, Leucine and Isoleucine biosynthesis: 3, 2
- Riboflavin metabolism: 3, 5
- Propanoate metabolism: 3, 2
- Purine metabolism (De novo): 3, 4
- Glycerolipid metabolism: 3, 6
- Phenylalanine, tyrosine and tryptophan biosynthesis: 3, 2
- Cell Envelope Biosynthesis, Cellulose Metabolism: 3, 2
- Transport of unknown mechanism: 3, 1
- Pyrimidine catabolism: 3, 2
- NAD Metabolism: 3, 3
- Thiamine metabolism: 3, 2
- Central Metabolism: 2, 2
- Ubiquinone and other terpenoid-quinone biosynthesis: 2, 2
- Selenoamino acid metabolism: 2, 3
- Coenzymes and prosthetic groups: 2, 2
- Arabinogalactan biosynthesis: 2, 0
- Stickland Reaction: 2, 2
- ROS Detoxification: 2, 2
- Cholesterol metabolism: 2, 4
- Terpenoid backbone biosynthesis: 2, 2
- Glucan Metabolism: 2, 1
- Glutathione metabolism: 2, 1
- Nicotinate and nicotinamide metabolism: 2, 1
- Channel-type facilitator: 2, 5
- Biomass and maintenance functions: 2, 2
- TCA cycle: 2, 5
- Gluconeogenesis: 2, 2
- Aromatic Compounds Degradation, Phenylacetyl CoA Catabolom: 2, 1
- Aminosugar metabolism: 2, 4
- 1 2 Propanediol Catabolism: 1, 0
- Benzoate degradation: 1, 1
- Urea cycle and metabolism of amino groups: 1, 0
- Alternate Carbon and Nitrogen source, Hydroxy proline metabolism: 1, 1
- PHB byosynthesis: 1, 1
- Aminosugars metabolism: 1, 1
- Alternate Carbon, Butanediol Metabolism: 1, 2
- Pyruvate Met: 1, 1
- Vitamins & Cofactor Biosynthesis: 1, 1
- IMP Biosynthesis: 1, 2
- Ubiquinone Biosynthesis: 1, 0
- Cofactor and Prosthetic Group Biosynthesis, Pantothenate and CoA Biosynthesis: 1, 1
- Sulfur metabolism: 1, 1
- Pentose and glucuronate interconversions: 1, 2
- ARG transport: 1, 1
- Alternate Carbon and Nitrogen source, Ectoine Metabolism: 1, 1
- Other Amino Acid Metabolism: 1, 1
- Pyrimidine Biosynthesis: 1, 1
- Phenylacetyl-CoA pathway: 1, 0
- Methionine Salvage: 1, 0
- Fatty Acid Degradation: 1, 3
- Methane metabolism: 1, 2
- Phosphate and sulfur: 1, 0
- Putative Transporters: 1, 1
- Teichoic acid biosynthesis: 1, 1
- Sulfite metabolism: 1, 0
- Lipids: 1, 7
- Fatty acid elongation: 1, 7
- L-alpha-aminoadipic acid (L-AAA) biosynthesis: 1, 0
- Laminarine Metabolism: 1, 1
- Membrane Metabolism: 1, 1
- Cofactor and Prosthetic Group Biosynthesis, Terpenoid backbone biosynthesis: 1, 1
- Inositol phosphate metabolism: 1, 1
- Other: 1, 0
- ORN transport: 1, 1
- Transport, solvent extrusion: 1, 1
- Phenylalanine metabolism: 1, 0
- Pantothenate and CoA biosynthesis: 1, 0
- CoA Biosynthesis: 1, 1
- Translation: 1, 2
- Raffinose Metabolism: 1, 1
- Alternate Carbon source: 1, 1
- Oxidoreduction of electron transfer metabolites: 1, 2
- MAL transport: 1, 0
- Tryptophan metabolism: 1, 3
- Amino sugar and nucleotide sugar metabolism: 1, 1

Biomass reaction Biomass reaction: 0.000223 10-Formyltetrahydrofolate + 0.513689 L-Alanine + 0.000223 S-Adenosyl-L-methionine + 0.295792 L-Arginine + 0.241055 L-Asparagine + 0.241055 L-Aspartate + 54.1248 ATP + 0.005205 Calcium + 0.005205 Chloride + 0.000576 Coenzyme A + 0.0001 Co2+ + 0.133508 CTP + 0.000709 Copper + 0.09158 L-Cysteine + 0.026166 DATP + 0.027017 DCTP + 0.027017 DGTP + 0.026166 DTTP + 0.000223 Flavin adenine dinucleotide oxidized + 0.006715 Fe2+ + 0.007808 Iron (Fe3+) + 0.26316 L-Glutamine + 0.26316 L-Glutamate + 0.612638 Glycine + 0.215096 GTP + 48.6015 H2O + 0.094738 L-Histidine + 0.290529 L-Isoleucine + 0.195193 Potassium + 0.450531 L-Leucine + 0.343161 L-Lysine + 0.153686 L-Methionine + 0.008675 Magnesium + 0.000223 5,10-Methylenetetrahydrofolate + 0.000691 Manganese + 0.0001 Menaquinol 8 + 0.001831 Nicotinamide adenine dinucleotide + 0.000447 Nicotinamide adenine dinucleotide phosphate + 0.185265 L-Phenylalanine + 0.221055 L-Proline + 0.000223 Pyridoxal 5'-phosphate + 0.000223 Riboflavin C17H20N4O6 + 0.215792 L-Serine + 0.004338 Sulfate + 0.000223 5,6,7,8-Tetrahydrofolate + 0.000223 Thiamine diphosphate + 0.253687 L-Threonine + 0.056843 L-Tryptophan + 0.137896 L-Tyrosine + 0.1 Undecaprenyl-diphospho-N-acetylmuramoyl-(N-acetylglucosamine)-L-ala-D-glu-meso-2,6-diaminopimeloyl-D-ala-D-ala + 0.144104 UTP + 0.423162 L-Valine + 0.000341 Zinc => 53.95 ADP + 53.95 H+ + 53.9457 Phosphate + 0.773903 Diphosphate